Nitrogen metabolism in Bacillus cereus VD184
Subsystem of AGORA2 Bacillus cereus VD184, a genome-scale metabolic model of Bacillus cereus VD184, version 2.01. It holds 3 reactions and 3 genes.

1. NADH:hydroxylamine oxidoreductase
   H2O + NAD+ + Ammonium ⇌ 2 H+ + Hydroxylamine + NADH  (cytosol)
   Genes: WP_002183800.1 or IKC_RS17955

2. nitric oxide dioxygenase, EC 1.14.12.17
   NADH + 2 Nitric oxide + 2 O2 → H+ + NAD+ + 2 Nitrate  (cytosol)
   Genes: 1053242.3.1764_87.peg

3. nitric oxide dioxygenase, EC 1.14.12.17
   NADPH + 2 Nitric oxide + 2 O2 → H+ + NADP+ + 2 Nitrate  (cytosol)
   Genes: 1053242.3.1764_87.peg